One subsystem of Path2Models BMID000000140460, a genome-scale metabolic model of Mycobacterium abscessus (strain ATCC 19977 / DSM 44196): 23 reactions and 38 genes.
The model assigns no subsystems; reactions are grouped by the KEGG pathway of their KEGG reaction, so a group may be only a fragment of its pathway. Arrows are two-way because the pipeline did not curate directions.

1. D-fructose-1,6-bisphosphate D-glyceraldehyde-3-phosphate-lyase (glycerone-phosphate-forming), EC 4.1.2.13
   D-fructofuranose 1,6-bisphosphate(4-) <=> D-glyceraldehyde 3-phosphate + glycerone phosphate  (intracellular)
   Genes: fbaA [MAB_4254c] or MetaCyc_GJTG_2924_MONOMER or MetaCyc_GJTG_4273_MONOMER or MetaCyc_GJTG_4752_MONOMER

2. 2-deoxy-D-ribose-5-phosphate acetaldehyde-lyase (D-glyceraldehyde-3-phosphate-forming), EC 4.1.2.4
   D-glyceraldehyde 3-phosphate + acetaldehyde <=> 2-deoxy-D-ribofuranose 5-phosphate(2-)  (intracellular)
   Genes: deoC [MAB_4078c] or MetaCyc_GJTG_4097_MONOMER

3. R02750, EC 2.7.1.15
   H(+) + 2-deoxy-D-ribofuranose 5-phosphate(2-) + ADP <=> ATP + Deoxyribose  (intracellular)
   Genes: MAB_RS08340 [MAB_1617c]

4. 2-deoxy-D-ribose 1-phosphate 1,5-phosphomutase, EC 5.4.2.7
   2-deoxy-alpha-D-ribose 1-phosphate(2-) <=> 2-deoxy-D-ribofuranose 5-phosphate(2-)  (intracellular)
   Genes: MetaCyc_GJTG_3677_MONOMER

5. Sedoheptulose-7-phosphate:D-glyceraldehyde-3-phosphate glycolaldehyde transferase, EC 2.2.1.1
   sedoheptulose 7-phosphate(2-) + D-glyceraldehyde 3-phosphate <=> D-xylulose 5-phosphate(2-) + D-ribose 5-phosphate  (intracellular)
   Genes: tkt [MAB_2759] or MetaCyc_GJTG_2772_MONOMER

6. ATP:D-ribose-5-phosphate diphosphotransferase, EC 2.7.6.1
   H(+) + AMP + 5-phosphoribosyl diphosphate <=> ATP + D-ribose 5-phosphate  (intracellular)
   Genes: MAB_RS05965 [MAB_1147c] or MetaCyc_GJTG_1149_MONOMER

7. ATP:D-ribose 5-phosphotransferase, EC 2.7.1.15
   H(+) + ADP + D-ribose 5-phosphate <=> ATP + beta-D-ribose  (intracellular)
   Genes: MAB_RS08340 [MAB_1617c]

8. D-ribose-5-phosphate aldose-ketose-isomerase, EC 5.3.1.20, 5.3.1.6
   D-ribulose 5-phosphate(2-) <=> D-ribose 5-phosphate  (intracellular)
   Genes: MAB_RS08115 [MAB_1574] or MetaCyc_GJTG_1583_MONOMER

9. D-Ribose 1,5-phosphomutase, EC 5.4.2.2, 5.4.2.7
   alpha-D-ribose 1-phosphate(2-) <=> D-ribose 5-phosphate  (intracellular)
   Genes: pgm [MAB_3450c]

10. D-Ribulose-5-phosphate 3-epimerase, EC 5.1.3.1
   D-xylulose 5-phosphate(2-) <=> D-ribulose 5-phosphate(2-)  (intracellular)
   Genes: rpe [MAB_2809c] or MetaCyc_GJTG_674_MONOMER or MetaCyc_GJTG_2822_MONOMER

11. 6-phospho-D-gluconate:NADP+ 2-oxidoreductase (decarboxylating), EC 1.1.1.-, 1.1.1.44
   CO(2) + D-ribulose 5-phosphate(2-) + NADPH <=> 6-phosphonatooxy-D-gluconate + NADP(+)  (intracellular)
   Genes: gnd [MAB_0003] or gndA [MAB_2413c] or MetaCyc_GJTG_2427_MONOMER or MetaCyc_GJTG_4893_MONOMER

12. 6-Phospho-D-glucono-1,5-lactone lactonohydrolase, EC 3.1.1.31
   H2O + 6-O-phosphono-D-glucono-1,5-lactone <=> H(+) + 6-phosphonatooxy-D-gluconate  (intracellular)
   Genes: pgl [MAB_2763] or MetaCyc_GJTG_2776_MONOMER

13. ATP:D-Gluconate 6-phosphotransferase, EC 2.7.1.12
   H(+) + 6-phosphonatooxy-D-gluconate + ADP <=> ATP + D-gluconate  (intracellular)
   Genes: MAB_RS18430 [MAB_3635c] or MetaCyc_GJTG_3651_MONOMER

14. D-glucose-6-phosphate:NADP+ 1-oxidoreductase, EC 1.1.1.49
   H(+) + 6-O-phosphono-D-glucono-1,5-lactone + NADPH <=> NADP(+) + beta-D-glucose 6-phosphate(2-)  (intracellular)
   Genes: zwf [MAB_2761] or MetaCyc_GJTG_2774_MONOMER

15. alpha-D-Glucose 6-phosphate ketol-isomerase, EC 5.1.3.15, 5.3.1.9
   alpha-D-glucose 6-phosphate(2-) <=> beta-D-glucose 6-phosphate(2-)  (intracellular)
   Genes: pgi [MAB_1051c]

16. D-Fructose 6-phosphate:D-glyceraldehyde-3-phosphate glycolaldehyde transferase, EC 2.2.1.1
   D-xylulose 5-phosphate(2-) + D-erythrose 4-phosphate(2-) <=> D-glyceraldehyde 3-phosphate + beta-D-fructofuranose 6-phosphate(2-)  (intracellular)
   Genes: tkt [MAB_2759] or MetaCyc_GJTG_2772_MONOMER

17. sedoheptulose-7-phosphate:D-glyceraldehyde-3-phosphate glyceronetransferase, EC 2.2.1.2
   D-erythrose 4-phosphate(2-) + beta-D-fructofuranose 6-phosphate(2-) <=> sedoheptulose 7-phosphate(2-) + D-glyceraldehyde 3-phosphate  (intracellular)
   Genes: tal [MAB_2760] or MetaCyc_GJTG_2773_MONOMER

18. D-Xylulose 5-phosphate D-glyceraldehyde-3-phosphate-lyase (adding phosphate; acetyl-phosphate-forming), EC 4.1.2.22, 4.1.2.9
   H2O + acetyl phosphate(2-) + D-glyceraldehyde 3-phosphate <=> D-xylulose 5-phosphate(2-) + phosphate  (intracellular)
   Genes: MetaCyc_GJTG_2519_MONOMER

19. ATP:D-fructose-6-phosphate 1-phosphotransferase, EC 2.7.1.11
   H(+) + D-fructofuranose 1,6-bisphosphate(4-) + ADP <=> ATP + beta-D-fructofuranose 6-phosphate(2-)  (intracellular)
   Genes: MAB_RS16910 [MAB_3335c] or glpX [MAB_1251c] or MetaCyc_GJTG_3351_MONOMER

20. D-Fructose-1,6-bisphosphate 1-phosphohydrolase, EC 3.1.3.11
   H2O + D-fructofuranose 1,6-bisphosphate(4-) <=> beta-D-fructofuranose 6-phosphate(2-) + phosphate  (intracellular)
   Genes: glpX [MAB_1251c] or MAB_RS16910 [MAB_3335c] or MetaCyc_GJTG_1255_MONOMER

21. alpha-D-Glucose 6-phosphate ketol-isomerase, EC 5.3.1.9
   beta-D-fructofuranose 6-phosphate(2-) <=> alpha-D-glucose 6-phosphate(2-)  (intracellular)
   Genes: pgi [MAB_1051c] or MetaCyc_GJTG_1054_MONOMER

22. ADP:D-fructose-6-phosphate 1-phosphotransferase, EC 2.7.1.146
   H(+) + AMP + D-fructofuranose 1,6-bisphosphate(4-) <=> ADP + beta-D-fructofuranose 6-phosphate(2-)  (intracellular)
   Genes: glpX [MAB_1251c] or MAB_RS16910 [MAB_3335c]

23. ATP:(R)-glycerate 2-phosphotransferase, EC 2.7.1.165, 2.7.1.31
   H(+) + 2-phospho-D-glycerate + ADP <=> D-glycerate + ATP  (intracellular)
   Genes: MetaCyc_GJTG_1967_MONOMER

Genes: fbaA, MetaCyc_GJTG_2924_MONOMER, MetaCyc_GJTG_4273_MONOMER, MetaCyc_GJTG_4752_MONOMER, MAB_RS16910, glpX, MetaCyc_GJTG_3351_MONOMER, MetaCyc_GJTG_1255_MONOMER, pgi, MetaCyc_GJTG_1054_MONOMER, MAB_RS08340, deoC, MetaCyc_GJTG_4097_MONOMER, MAB_RS05965, MetaCyc_GJTG_1149_MONOMER, tkt, MetaCyc_GJTG_2772_MONOMER, MAB_RS08115, MetaCyc_GJTG_1583_MONOMER, rpe, MetaCyc_GJTG_674_MONOMER, MetaCyc_GJTG_2822_MONOMER, gnd, gndA, MetaCyc_GJTG_2427_MONOMER, MetaCyc_GJTG_4893_MONOMER, pgl, MetaCyc_GJTG_2776_MONOMER, zwf, MetaCyc_GJTG_2774_MONOMER, MAB_RS18430, MetaCyc_GJTG_3651_MONOMER, tal, MetaCyc_GJTG_2773_MONOMER, pgm, MetaCyc_GJTG_3677_MONOMER, MetaCyc_GJTG_1967_MONOMER, MetaCyc_GJTG_2519_MONOMER

Subsystem: Pentose phosphate pathway